NT5048 (franciscozorrilla/melanie_screen_GEMs): Xylan Metabolism
Organism: an organism or community that the file does not name
4 reactions and 2 genes.
The model file names no subsystems; reactions are grouped by the subsystem or pathway that their identifiers have in BiGG, VMH, KEGG or MetaCyc, so a group may be only a fragment of its pathway.

1. Alpha-glucuronidase, de-branching xylan
   H2O + Xylan (4 backbone units, 1 glcur side chain) ⇌ D-Glucuronate + Xylotetraose  (cytosol)

2. Exo-xylosidase
   3 H2O + Xylotetraose ⇌ 4 D-Xylose  (cytosol)
   Genes: NZ_CP070062_1_1346 or NZ_CP070062_1_1596

3. Exo-xylosidase
   2 H2O + Xylotriose ⇌ 3 D-Xylose  (cytosol)
   Genes: NZ_CP070062_1_1346 or NZ_CP070062_1_1596

4. Exo-xylosidase
   H2O + Xylobiose ⇌ 2 D-Xylose  (cytosol)
   Genes: NZ_CP070062_1_1346 or NZ_CP070062_1_1596

Genes: NZ_CP070062_1_1346, NZ_CP070062_1_1596